blankName (saracardoso/Metabolic_Models): Transport reactions (part 12 of 20)
Organism: Homo sapiens
4034 reactions and 586 genes.

reaction | equation | compartment | EC | gene rule | PMID
MAR00212 | pentadecylic acid [extracellular] → pentadecylic acid [cytosol] | several | - | SLC27A6 or FABP3 or SLC27A1 or CD36 or SLC27A3 or FABP2 or FABP1 or FABP7 or FABP5 or SLC27A4 or FABP6 or FABP4 or FABP12 or FABP9 | -
MAR09791 | physeteric acid [lysosome] → physeteric acid [cytosol] | several | - | - | -
MAR00211 | ATP [cytosol] + H2O [cytosol] + physeteric acid [cytosol] → ADP [cytosol] + H+ [cytosol] + physeteric acid [extracellular] + Pi [cytosol] | several | - | ABCA1 | -
MAR00208 | physeteric acid [extracellular] → physeteric acid [cytosol] | several | - | SLC27A6 or FABP3 or SLC27A1 or CD36 or SLC27A3 or FABP2 or FABP1 or FABP7 or FABP5 or SLC27A4 or FABP6 or FABP4 or FABP12 or FABP9 | - Closed in the default model.
MAR09792 | stearate [lysosome] → stearate [cytosol] | several | - | - | -
MAR00253 | ATP [cytosol] + H2O [cytosol] + stearate [cytosol] → ADP [cytosol] + H+ [cytosol] + Pi [cytosol] + stearate [extracellular] | several | - | ABCA1 | 16858612
MAR00248 | stearate [extracellular] → stearate [cytosol] | several | - | SLC27A6 or FABP3 or SLC27A1 or CD36 or SLC27A3 or FABP2 or FABP1 or FABP7 or FABP5 or SLC27A4 or FABP6 or FABP4 or FABP12 or FABP9 | 12883891, 12856180, 11023036, 1554704, 18021224, 4553030, 793184, 8725559, 8781017, 12739169 Closed in the default model.
MAR08941 | Na+ [extracellular] + stearate [extracellular] → Na+ [cytosol] + stearate [cytosol] | several | 6.2.1.- | SLC27A6 or SLC27A1 or SLC27A3 or SLC27A4 | -
MAR08983: Uptake of Octadecanoate (N-C18:0) | ATP [cytosol] + CoA [cytosol] + stearate [extracellular] → AMP [cytosol] + PPi [cytosol] + stearoyl-CoA [cytosol] | several | - | - | 10518211, 20086080, 12856180, 26635907 Closed in the default model.
MAR01719: Fatty Acid Intracellular Transport | stearoyl-CoA [cytosol] ⇌ stearoyl-CoA [peroxisome] | several | 2.4.99.7 | - | -
MAR06812: Transport of Stearoyl Coenzyme A from Cytosol to Peroxisomes | ATP [cytosol] + H2O [cytosol] + stearoyl-CoA [cytosol] → ADP [cytosol] + H+ [cytosol] + Pi [cytosol] + stearoyl-CoA [peroxisome] | several | - | ABCD1 | -
MAR09793 | stearidonic acid [lysosome] → stearidonic acid [cytosol] | several | - | SLC27A5 | -
MAR00355 | ATP [cytosol] + H2O [cytosol] + stearidonic acid [cytosol] → ADP [cytosol] + H+ [cytosol] + Pi [cytosol] + stearidonic acid [extracellular] | several | - | ABCA1 | -
MAR00352 | stearidonic acid [extracellular] → stearidonic acid [cytosol] | several | - | SLC27A6 or FABP3 or SLC27A1 or CD36 or SLC27A3 or FABP2 or FABP1 or FABP7 or FABP5 or SLC27A4 or FABP6 or FABP4 or FABP12 or FABP9 | -
MAR09794 | tricosanoic acid [lysosome] → tricosanoic acid [cytosol] | several | - | - | -
MAR00329 | ATP [cytosol] + H2O [cytosol] + tricosanoic acid [cytosol] → ADP [cytosol] + H+ [cytosol] + Pi [cytosol] + tricosanoic acid [extracellular] | several | - | ABCA1 | -
MAR00326 | tricosanoic acid [extracellular] → tricosanoic acid [cytosol] | several | - | SLC27A6 or FABP3 or SLC27A1 or CD36 or SLC27A3 or FABP2 or FABP1 or FABP7 or FABP5 or SLC27A4 or FABP6 or FABP4 or FABP12 or FABP9 | -
MAR09795 | tridecylic acid [lysosome] → tridecylic acid [cytosol] | several | - | - | -
MAR00194 | ATP [cytosol] + H2O [cytosol] + tridecylic acid [cytosol] → ADP [cytosol] + H+ [cytosol] + Pi [cytosol] + tridecylic acid [extracellular] | several | - | ABCA1 | -
MAR00191 | tridecylic acid [extracellular] → tridecylic acid [cytosol] | several | - | SLC27A6 or FABP3 or SLC27A1 or CD36 or SLC27A3 or FABP2 or FABP1 or FABP7 or FABP5 or SLC27A4 or FABP6 or FABP4 or FABP12 or FABP9 | -
MAR09796 | ximenic acid [lysosome] → ximenic acid [cytosol] | several | - | - | -
MAR00347 | ATP [cytosol] + H2O [cytosol] + ximenic acid [cytosol] → ADP [cytosol] + H+ [cytosol] + Pi [cytosol] + ximenic acid [extracellular] | several | - | ABCA1 | -
MAR00344 | ximenic acid [extracellular] → ximenic acid [cytosol] | several | - | SLC27A6 or FABP3 or SLC27A1 or CD36 or SLC27A3 or FABP2 or FABP1 or FABP7 or FABP5 or SLC27A4 or FABP6 or FABP4 or FABP12 or FABP9 | -
MAR00731 | ceramide pool [cytosol] → ceramide pool [Golgi apparatus] | several | - | CERT1 | -
MAR00732 | CoA [cytosol] ⇌ CoA [Golgi apparatus] | several | - | - | -
MAR00918 | UDP-galactose [cytosol] + UMP [Golgi apparatus] ⇌ UDP-galactose [Golgi apparatus] + UMP [cytosol] | several | - | SLC35A3 or SLC35D2 or SLC35B4 or SLC35D2-HSD17B3 | -
MAR07715 | UMP [cytosol] ⇌ UMP [lysosome] | several | - | - | -
MAR07204 | UDP-glucuronate [cytosol] + UMP [Golgi apparatus] ⇌ UDP-glucuronate [Golgi apparatus] + UMP [cytosol] | several | - | - | -
MAR07433 | UDP-N-acetyl-D-galactosamine [cytosol] + UMP [Golgi apparatus] ⇌ UDP-N-acetyl-D-galactosamine [Golgi apparatus] + UMP [cytosol] | several | - | SLC35A2 | -
MAR07434 | UDP-N-acetylglucosamine [cytosol] + UMP [Golgi apparatus] ⇌ UDP-N-acetylglucosamine [Golgi apparatus] + UMP [cytosol] | several | - | SLC35D2 or SLC35D2-HSD17B3 | -
MAR04879 | UDP-glucose [cytosol] + UMP [endoplasmic reticulum] ⇌ UDP-glucose [endoplasmic reticulum] + UMP [cytosol] | several | - | - | 9759482
MAR04880 | UDP-glucuronate [cytosol] + UMP [endoplasmic reticulum] ⇌ UDP-glucuronate [endoplasmic reticulum] + UMP [cytosol] | several | - | SLC35D1 | 9759482
MAR08859 | UMP [cytosol] → UMP [endoplasmic reticulum] | several | - | - | - Closed in the default model.
MAR04881 | UDP-N-acetylglucosamine [cytosol] + UMP [endoplasmic reticulum] → UDP-N-acetylglucosamine [endoplasmic reticulum] + UMP [cytosol] | several | - | SLC35D2 or SLC35D2-HSD17B3 | 12759756, 17466261, 9759482
MAR06385 | UDP-galactose [cytosol] + UMP [endoplasmic reticulum] → UDP-galactose [endoplasmic reticulum] + UMP [cytosol] | several | - | SLC35A2 | 12759756
MAR04892 | H2O [cytosol] ⇌ H2O [Golgi apparatus] | several | - | - | -
MAR04955 | disialyl-T antigen [Golgi apparatus] → disialyl-T antigen [cytosol] | several | - | - | - Closed in the default model.
MAR07173 | disialyl-T antigen [cytosol] → disialyl-T antigen [extracellular] | several | - | - | - Closed in the default model.
MAR07201 | Xyl-L-Ser-[protein] [endoplasmic reticulum] → Xyl-L-Ser-[protein] [Golgi apparatus] | several | - | - | -
MAR07431 | [protein]-L-serine [cytosol] → [protein]-L-serine [Golgi apparatus] | several | - | - | - Closed in the default model.
MAR07437 | sialyl-Tn antigen [Golgi apparatus] → sialyl-Tn antigen [cytosol] | several | - | - | - Closed in the default model.
MAR07184 | sialyl-Tn antigen [cytosol] → sialyl-Tn antigen [extracellular] | several | - | - | - Closed in the default model.
MAR07693 | CMP [Golgi apparatus] + CMP-N-acetylneuraminate [cytosol] ⇌ CMP [cytosol] + CMP-N-acetylneuraminate [Golgi apparatus] | several | - | SLC35A1 | -
MAR07740 | PAPS [cytosol] ⇌ PAPS [Golgi apparatus] | several | - | SLC35B2 | -
MAR07743 | GDP [cytosol] + H+ [cytosol] ⇌ GDP [Golgi apparatus] + H+ [Golgi apparatus] | several | - | KPNA6 or XPO7 or XPO6 | -
MAR07793 | H+ [cytosol] → H+ [Golgi apparatus] | several | - | - | - Closed in the default model.
MAR08084 | cGMP [cytosol] → cGMP [Golgi apparatus] | several | - | - | - Closed in the default model.
MAR08086 | cAMP [cytosol] → cAMP [Golgi apparatus] | several | - | - | - Closed in the default model.
MAR08153 | gal-glcnac-gal-globoside [cytosol] → gal-glcnac-gal-globoside [Golgi apparatus] | several | - | - | - Closed in the default model.
MAR08157 | sialyl(1,3)-sialyl(2,6)-galactosylgloboside [cytosol] → sialyl(1,3)-sialyl(2,6)-galactosylgloboside [Golgi apparatus] | several | - | - | - Closed in the default model.
MAR08160 | sialyl(2,3)-sialyl(2,6)-galactosylgloboside [cytosol] → sialyl(2,3)-sialyl(2,6)-galactosylgloboside [Golgi apparatus] | several | - | - | - Closed in the default model.
MAR08163 | disialylgalactosylgloboside [cytosol] ⇌ disialylgalactosylgloboside [Golgi apparatus] | several | - | - | -
MAR08195 | beta-GalNAc-globoside [cytosol] → beta-GalNAc-globoside [Golgi apparatus] | several | - | - | - Closed in the default model.
MAR08199 | alpha-GalNAc-globoside [cytosol] ⇌ alpha-GalNAc-globoside [Golgi apparatus] | several | - | - | -
MAR08205 | D-galactosyl-N-acylsphingosine [cytosol] ⇌ D-galactosyl-N-acylsphingosine [Golgi apparatus] | several | - | - | -
MAR08207 | sulfatide galactocerebroside [cytosol] ⇌ sulfatide galactocerebroside [Golgi apparatus] | several | - | - | -
MAR08213 | digalactosylceramidesulfate [cytosol] → digalactosylceramidesulfate [Golgi apparatus] | several | - | - | - Closed in the default model.
MAR08215 | digalactosylceramide [cytosol] → digalactosylceramide [Golgi apparatus] | several | - | - | - Closed in the default model.
MAR08222 | fucosyl-galactosylgloboside [cytosol] → fucosyl-galactosylgloboside [Golgi apparatus] | several | - | - | - Closed in the default model.
MAR08230 | 9-O-acetylated-GD3 [cytosol] ⇌ 9-O-acetylated-GD3 [Golgi apparatus] | several | - | - | -
MAR08232 | 9-O-acetylated-GT3 [cytosol] ⇌ 9-O-acetylated-GT3 [Golgi apparatus] | several | - | - | -
MAR08241 | SM pool [cytosol] ⇌ SM pool [Golgi apparatus] | several | - | - | -
MAR12084: Vesicle Transport of Sphingomyelin from Golgi to Extracellular | SM pool [Golgi apparatus] → SM pool [extracellular] | several | - | - | - Closed in the default model.
MAR12085: Endocytosis of Sphingomyelin | ATP [lysosome] + H2O [lysosome] + SM pool [extracellular] → ADP [lysosome] + H+ [lysosome] + Pi [lysosome] + SM pool [lysosome] | several | - | - | - Closed in the default model.
MAR08252 | galgalgalthcrm heparan sulfate [cytosol] → galgalgalthcrm heparan sulfate [Golgi apparatus] | several | - | - | - Closed in the default model.
MAR08265 | fucacgalfucgalacglcgalgluside heparan sulfate [cytosol] → fucacgalfucgalacglcgalgluside heparan sulfate [Golgi apparatus] | several | - | - | - Closed in the default model.
MAR08269 | fucgalfucgalacglcgalgluside heparan sulfate [cytosol] → fucgalfucgalacglcgalgluside heparan sulfate [Golgi apparatus] | several | - | - | - Closed in the default model.
MAR08272 | glycolipid [cytosol] → glycolipid [Golgi apparatus] | several | - | - | - Closed in the default model.
MAR08282 | galfuc12gal14acglcgalgluside heparan sulfate [cytosol] → galfuc12gal14acglcgalgluside heparan sulfate [Golgi apparatus] | several | - | - | - Closed in the default model.
MAR08289 | type III A glycolipid [cytosol] → type III A glycolipid [Golgi apparatus] | several | - | - | - Closed in the default model.
MAR08296 | type IIIAb [cytosol] → type IIIAb [Golgi apparatus] | several | - | - | - Closed in the default model.
MAR08299 | galfucgalacglcgal14acglcgalgluside heparan sulfate [cytosol] → galfucgalacglcgal14acglcgalgluside heparan sulfate [Golgi apparatus] | several | - | - | - Closed in the default model.
MAR01340: Blood Group Intracellular Transport | galfucgalacglcgal14acglcgalgluside heparan sulfate [Golgi apparatus] → G00083 [cytosol] | several | 3.2.1.23 | - | - Closed in the default model.
MAR09646 | G00083 [cytosol] → G00083 [extracellular] | several | - | - | - Closed in the default model.
MAR08303 | galgalfucfucgalacglcgalacglcgal14acglcgalgluside heparan sulfate [cytosol] → galgalfucfucgalacglcgalacglcgal14acglcgalgluside heparan sulfate [Golgi apparatus] | several | - | - | - Closed in the default model.
MAR08310 | fucfucfucgalacglc13galacglcgal14acglcgalgluside heparan sulfate [cytosol] ⇌ fucfucfucgalacglc13galacglcgal14acglcgalgluside heparan sulfate [Golgi apparatus] | several | - | - | -
MAR08312 | fucfuc132galacglcgal14acglcgalgluside heparan sulfate [cytosol] → fucfuc132galacglcgal14acglcgalgluside heparan sulfate [Golgi apparatus] | several | - | - | - Closed in the default model.
MAR08314 | fucfucfucgalacglcgal14acglcgalgluside heparan sulfate [cytosol] → fucfucfucgalacglcgal14acglcgalgluside heparan sulfate [Golgi apparatus] | several | - | - | - Closed in the default model.
MAR08320 | IV3Neu5Ac,III4Fuc-Lc4Cer [cytosol] ⇌ IV3Neu5Ac,III4Fuc-Lc4Cer [Golgi apparatus] | several | - | - | -
MAR08323 | lacto-N-fucopentaosyl-III-ceramide [cytosol] → lacto-N-fucopentaosyl-III-ceramide [Golgi apparatus] | several | - | - | - Closed in the default model.
MAR08328 | 3,8-LD1 [cytosol] → 3,8-LD1 [Golgi apparatus] | several | - | - | - Closed in the default model.
MAR08335 | III3Fuc-nLc6Cer [cytosol] → III3Fuc-nLc6Cer [Golgi apparatus] | several | - | - | - Closed in the default model.
MAR08338 | VI3NeuAc-nLc6Cer [cytosol] → VI3NeuAc-nLc6Cer [Golgi apparatus] | several | - | - | - Closed in the default model.
MAR08793 | PAP [Golgi apparatus] → PAP [cytosol] | several | - | - | -
MAR08834 | Pi [Golgi apparatus] → Pi [cytosol] | several | - | - | -
MAR08874 | IV3NeuAc,III3Fuc-nLc4Cer [cytosol] → IV3NeuAc,III3Fuc-nLc4Cer [Golgi apparatus] | several | - | - | - Closed in the default model.
MAR08880 | GD1beta [cytosol] → GD1beta [Golgi apparatus] | several | - | - | - Closed in the default model.
MAR08882 | GD1c [cytosol] ⇌ GD1c [Golgi apparatus] | several | - | - | -
MAR08895 | GP1calpha [cytosol] ⇌ GP1calpha [Golgi apparatus] | several | - | - | -
MAR08897 | GP1c [cytosol] → GP1c [Golgi apparatus] | several | - | - | - Closed in the default model.
MAR08900 | GQ1balpha [cytosol] ⇌ GQ1balpha [Golgi apparatus] | several | - | - | -
MAR08902 | GQ1b [cytosol] → GQ1b [Golgi apparatus] | several | - | - | - Closed in the default model.
MAR08904 | GT1a [cytosol] → GT1a [Golgi apparatus] | several | - | - | - Closed in the default model.
MAR08920 | mannose [Golgi apparatus] → mannose [cytosol] | several | - | - | -
MAR09665 | AMP [Golgi apparatus] → AMP [cytosol] | several | - | - | - Closed in the default model.
MAR09666 | phosphatidate-LD-PC pool [Golgi apparatus] → phosphatidate-LD-PC pool [cytosol] | several | - | - | - Closed in the default model.
MAR10052: phosphatidate-LD-PC pool transport(Cytosol to Mitochondria) | phosphatidate-LD-PC pool [cytosol] ⇌ phosphatidate-LD-PC pool [mitochondria] | several | - | - | -
MAR09667 | n5m2masn [Golgi apparatus] → n5m2masn [cytosol] | several | - | - | - Closed in the default model.
MAR09648 | n5m2masn [cytosol] → n5m2masn [extracellular] | several | - | - | - Closed in the default model.
MAR09668 | glcnac-alpha-1,4-core 2 [Golgi apparatus] → glcnac-alpha-1,4-core 2 [cytosol] | several | - | - | - Closed in the default model.
MAR09655 | glcnac-alpha-1,4-core 2 [cytosol] → glcnac-alpha-1,4-core 2 [extracellular] | several | - | - | - Closed in the default model.
MAR09669 | core 5 [Golgi apparatus] → core 5 [cytosol] | several | - | - | - Closed in the default model.
MAR09660 | core 5 [cytosol] → core 5 [extracellular] | several | - | - | - Closed in the default model.
MAR09670 | core 7 [Golgi apparatus] → core 7 [cytosol] | several | - | - | - Closed in the default model.
MAR09661 | core 7 [cytosol] → core 7 [extracellular] | several | - | - | - Closed in the default model.
MAR09671 | core 8 [Golgi apparatus] → core 8 [cytosol] | several | - | - | - Closed in the default model.
MAR09662 | core 8 [cytosol] → core 8 [extracellular] | several | - | - | - Closed in the default model.
MAR07182 | G00032 [Golgi apparatus] → G00032 [extracellular] | several | - | - | -
MAR07330 | G00022 [Golgi apparatus] → G00022 [extracellular] | several | - | - | - Closed in the default model.
MAR07307 | (alpha-D-mannosyl)8-beta-D-mannosyl-diacetylchitobiosyl-L-asparagine (protein) [endoplasmic reticulum] → (alpha-D-mannosyl)8-beta-D-mannosyl-diacetylchitobiosyl-L-asparagine (protein) [Golgi apparatus] | several | - | - | -
MAR01809 | 5beta-cholestan-3alpha,7alpha,12alpha-triol [cytosol] ⇌ 5beta-cholestan-3alpha,7alpha,12alpha-triol [endoplasmic reticulum] | several | - | - | -
MAR00730 | ceramide pool [cytosol] ⇌ ceramide pool [endoplasmic reticulum] | several | - | VAPA or CERT1 or VAPB or CSNK1G2 or PPM1L or PRKD1 | 10856719
MAR00768 | glucosylceramide pool [cytosol] → glucosylceramide pool [endoplasmic reticulum] | several | - | CERT1 | 10856719
MAR00771 | SM pool [cytosol] → SM pool [endoplasmic reticulum] | several | - | - | - Closed in the default model.
MAR00966 | 5(S)-HETE [cytosol] → 5(S)-HETE [endoplasmic reticulum] | several | - | - | - Closed in the default model.
MAR01143 | 5-oxo-6-trans-LTB4 [cytosol] ⇌ 5-oxo-6-trans-LTB4 [endoplasmic reticulum] | several | - | - | -
MAR01189 | 5-oxo-(6E)-12-epi-LTB4 [cytosol] ⇌ 5-oxo-(6E)-12-epi-LTB4 [endoplasmic reticulum] | several | - | - | -
MAR01240 | 10,11-dihydro-20-trihydroxy-LTB4 [endoplasmic reticulum] → 10,11-dihydro-20-trihydroxy-LTB4 [cytosol] | several | - | - | -
MAR01252 | 20-CoA-20-oxo-LTB4 [cytosol] → 20-CoA-20-oxo-LTB4 [endoplasmic reticulum] | several | - | - | - Closed in the default model.
MAR01269 | 10,11-dihydro-LTB4-CoA [cytosol] → 10,11-dihydro-LTB4-CoA [endoplasmic reticulum] | several | - | - | -
MAR01392 | 2 H+ [cytosol] + prostaglandin G1 [cytosol] ⇌ H2O [endoplasmic reticulum] + prostaglandin H1 [cytosol] | several | 1.14.99.1 | PTGS2 or PTGS1 | -
MAR01937 | pregnenolone [cytosol] → pregnenolone [endoplasmic reticulum] | several | - | - | - Closed in the default model.
MAR01998 | cortisol [cytosol] ⇌ cortisol [endoplasmic reticulum] | several | - | - | -
MAR02039 | estrone [cytosol] ⇌ estrone [endoplasmic reticulum] | several | - | - | -
MAR02066 | estrone-2,3-quinone [cytosol] ⇌ estrone-2,3-quinone [endoplasmic reticulum] | several | - | - | -
MAR02081 | estrone-3,4-quinone [cytosol] ⇌ estrone-3,4-quinone [endoplasmic reticulum] | several | - | - | -
MAR02092 | 17beta-estradiol-3,4-quinone [cytosol] ⇌ 17beta-estradiol-3,4-quinone [endoplasmic reticulum] | several | - | - | -
MAR02103 | 17beta-estradiol-2,3-quinone [cytosol] ⇌ 17beta-estradiol-2,3-quinone [endoplasmic reticulum] | several | - | - | -
MAR02554 | leukotriene B5 [cytosol] ⇌ leukotriene B5 [endoplasmic reticulum] | several | - | - | -
MAR03953 | 6-phospho-D-gluconate [cytosol] ⇌ 6-phospho-D-gluconate [endoplasmic reticulum] | several | - | - | -
MAR04846 | AMP [cytosol] + ATP [endoplasmic reticulum] ⇌ AMP [endoplasmic reticulum] + ATP [cytosol] | several | - | - | 14598172, 18406340, 9759482
MAR04856 | glucose-6-phosphate [cytosol] ⇌ glucose-6-phosphate [endoplasmic reticulum] | several | - | GPI or SLC37A4 | 11879177, 12062448
MAR04876 | ribose-5-phosphate [cytosol] ⇌ ribose-5-phosphate [endoplasmic reticulum] | several | - | - | -
MAR04877 | ribulose-5-phosphate [cytosol] → ribulose-5-phosphate [endoplasmic reticulum] | several | - | - | 16756494 Closed in the default model.
MAR04878 | UDP-glucose [cytosol] → UDP-glucose [endoplasmic reticulum] | several | - | - | 7050120 Closed in the default model.
MAR04883 | H2O [cytosol] → H2O [endoplasmic reticulum] | several | - | - | 3888072, 4684694 Closed in the default model.
MAR04894 | O2 [cytosol] ⇌ O2 [endoplasmic reticulum] | several | - | - | -
MAR04906 | ADP [endoplasmic reticulum] + ATP [cytosol] → ADP [cytosol] + ATP [endoplasmic reticulum] | several | - | NME1-NME2 or NME3 or NME4 or NME5 or NME7 or AK9 or NME6 or NME1 or NME2 | 1459, 18406340, 8132483, 14598172
MAR04913 | CoA [cytosol] → CoA [endoplasmic reticulum] | several | - | - | 14598172 Closed in the default model.
MAR04917 | CO2 [cytosol] ⇌ CO2 [endoplasmic reticulum] | several | - | - | 3888072, 911815
MAR04941 | CMP [cytosol] ⇌ CMP [endoplasmic reticulum] | several | - | - | 7325681
MAR05012 | N-acetyl-D-mannosamine [endoplasmic reticulum] → N-acetyl-D-mannosamine [extracellular] | several | - | - | -
MAR05205 | apoA1 [cytosol] → apoA1 [endoplasmic reticulum] | several | - | - | 12006608 Closed in the default model.
MAR05245 | VLDL [endoplasmic reticulum] → VLDL [extracellular] | several | - | - | - Closed in the default model.
MAR00006 | VLDL → 10385 TAG-VLDL pool + VLDL remnant | extracellular | 3.1.1.34, 3.1.1.23 | MGLL or ABHD12 or SDC1 or HSPG2 or ABHD6 or LPL or GPIHBP1 | - Closed in the default model.
MAR00007 | H2O + TAG-VLDL pool → 1,2-diacylglycerol-VLDL pool + fatty acid-VLDL pool | extracellular | 3.1.1.34 | LPL | - Closed in the default model.
MAR00008 | 1,2-diacylglycerol-VLDL pool + H2O → 1-acylglycerol-VLDL pool + fatty acid-VLDL pool | extracellular | 3.1.1.34 | LPL | - Closed in the default model.
MAR00009 | 1-acylglycerol-VLDL pool [extracellular] → 1-acylglycerol-VLDL pool [cytosol] | several | - | - | -
MAR01728: Triacylglycerol Transport | TAG-VLDL pool [extracellular] → TAG-VLDL pool [cytosol] | several | 3.1.6.2 | - | - Closed in the default model.
MAR07441: Export of Triglyceride | TAG-VLDL pool [cytosol] → TAG-VLDL pool [extracellular] | several | - | - | - Closed in the default model.
MAR10041: TAG-VLDL pool transport (Cytosol to Endoplasmic reticulum) | TAG-VLDL pool [cytosol] → TAG-VLDL pool [endoplasmic reticulum] | several | - | - | - Closed in the default model.
MAR05241 | VLDL remnant [extracellular] → VLDL remnant [lysosome] | several | - | LDLR | -
MAR05342 | H+ [cytosol] + Pi [cytosol] → H+ [endoplasmic reticulum] + Pi [endoplasmic reticulum] | several | - | SLC17A7 or SLC17A3 | 8691743 Closed in the default model.
MAR05347 | PPi [cytosol] → PPi [endoplasmic reticulum] | several | - | - | 3031070, 6253473 Closed in the default model.
MAR05354 | CDP-choline [cytosol] → CDP-choline [endoplasmic reticulum] | several | - | - | - Closed in the default model.
MAR06386 | glucose-6-phosphate [cytosol] + Pi [endoplasmic reticulum] → glucose-6-phosphate [endoplasmic reticulum] + Pi [cytosol] | several | - | SLC37A4 | 12811562
MAR06387 | Na+ [cytosol] + Pi [cytosol] → Na+ [endoplasmic reticulum] + Pi [endoplasmic reticulum] | several | - | - | 17466261 Closed in the default model.
MAR06388 | Pi [endoplasmic reticulum] + PPi [cytosol] → Pi [cytosol] + PPi [endoplasmic reticulum] | several | - | - | 8691743 Closed in the default model.
MAR06425 | alpha-tocotrienol [cytosol] → alpha-tocotrienol [endoplasmic reticulum] | several | - | - | - Closed in the default model.
MAR06430 | 13-carboxy-alpha-tocotrienol [endoplasmic reticulum] → 13-carboxy-alpha-tocotrienol [cytosol] | several | - | - | - Closed in the default model.
MAR06431 | 13-carboxy-alpha-tocotrienol [cytosol] → 13-carboxy-alpha-tocotrienol [mitochondria] | several | - | - | -
MAR06445 | 13-carboxy-gamma-tocotrienol [endoplasmic reticulum] → 13-carboxy-gamma-tocotrienol [cytosol] | several | - | - | - Closed in the default model.
MAR06446 | 13-carboxy-gamma-tocotrienol [cytosol] → 13-carboxy-gamma-tocotrienol [mitochondria] | several | - | - | -
MAR06463 | gamma-tocopherol [cytosol] → gamma-tocopherol [endoplasmic reticulum] | several | - | - | - Closed in the default model.
MAR06468 | 13-carboxy-gamma-tocopherol [cytosol] → 13-carboxy-gamma-tocopherol [endoplasmic reticulum] | several | - | - | - Closed in the default model.
MAR06475 | alpha-tocopherol [cytosol] → alpha-tocopherol [endoplasmic reticulum] | several | - | - | - Closed in the default model.
MAR06480 | 13-carboxy-alpha-tocopherol [endoplasmic reticulum] → 13-carboxy-alpha-tocopherol [cytosol] | several | - | - | - Closed in the default model.
MAR06481 | 13-carboxy-alpha-tocopherol [cytosol] → 13-carboxy-alpha-tocopherol [mitochondria] | several | - | - | -
MAR07257 | dolichyl-phosphate [endoplasmic reticulum] → dolichyl-phosphate [cytosol] | several | - | - | -
MAR07262 | dolichol [cytosol] ⇌ dolichol [endoplasmic reticulum] | several | - | - | -
MAR07272 | dolichyl-phosphate-D-mannose [cytosol] → dolichyl-phosphate-D-mannose [endoplasmic reticulum] | several | - | - | -
MAR07273 | G00006 [cytosol] → G00006 [endoplasmic reticulum] | several | - | - | -
MAR07766 | SAM [cytosol] → SAM [endoplasmic reticulum] | several | - | - | - Closed in the default model.
MAR07768 | SAH [cytosol] → SAH [endoplasmic reticulum] | several | - | - | - Closed in the default model.
MAR07772 | NAD+ [endoplasmic reticulum] → NAD+ [cytosol] | several | - | - | - Closed in the default model.
MAR07776 | NADH [cytosol] → NADH [endoplasmic reticulum] | several | - | - | - Closed in the default model.
MAR07778 | NADP+ [endoplasmic reticulum] → NADP+ [cytosol] | several | - | - | - Closed in the default model.
MAR07780 | NADPH [cytosol] → NADPH [endoplasmic reticulum] | several | - | - | - Closed in the default model.
MAR07789 | FADH2 [cytosol] → FADH2 [endoplasmic reticulum] | several | - | - | -
MAR07791 | FAD [endoplasmic reticulum] → FAD [cytosol] | several | - | - | -
MAR07929 | 11-deoxycortisol [cytosol] → 11-deoxycortisol [endoplasmic reticulum] | several | - | - | - Closed in the default model.
MAR07933 | 11-deoxycorticosterone [cytosol] → 11-deoxycorticosterone [endoplasmic reticulum] | several | - | - | - Closed in the default model.
MAR07947 | pregnenolone sulfate [cytosol] → pregnenolone sulfate [endoplasmic reticulum] | several | - | - | - Closed in the default model.
MAR07953 | dehydroepiandrosterone [cytosol] → dehydroepiandrosterone [endoplasmic reticulum] | several | - | - | - Closed in the default model.
MAR07956 | testosterone [cytosol] ⇌ testosterone [endoplasmic reticulum] | several | - | - | -
MAR07960 | 6beta-hydroxytestosterone [cytosol] → 6beta-hydroxytestosterone [endoplasmic reticulum] | several | - | - | - Closed in the default model.
MAR07963 | estrone-glucuronide [cytosol] → estrone-glucuronide [endoplasmic reticulum] | several | - | - | - Closed in the default model.
MAR07966 | androsterone-glucuronide [cytosol] ⇌ androsterone-glucuronide [endoplasmic reticulum] | several | - | - | -
MAR07969 | estradiol-17beta [cytosol] → estradiol-17beta [endoplasmic reticulum] | several | - | - | - Closed in the default model.
MAR07981 | etiocholan-3alpha-ol-17-one 3-glucuronide [cytosol] ⇌ etiocholan-3alpha-ol-17-one 3-glucuronide [endoplasmic reticulum] | several | - | - | -
MAR07983 | estriol [cytosol] ⇌ estriol [endoplasmic reticulum] | several | - | - | -
MAR07985 | 16-glucuronide-estriol [cytosol] ⇌ 16-glucuronide-estriol [endoplasmic reticulum] | several | - | - | -
MAR07988 | 5-alpha-dihydrotestosterone [cytosol] → 5-alpha-dihydrotestosterone [endoplasmic reticulum] | several | - | - | - Closed in the default model.
MAR07989 | 5alpha-dihydrotestosterone-glucuronide [cytosol] ⇌ 5alpha-dihydrotestosterone-glucuronide [endoplasmic reticulum] | several | - | - | -
MAR08030 | N6,N6,N6-trimethyl-L-lysine [endoplasmic reticulum] → N6,N6,N6-trimethyl-L-lysine [cytosol] | several | - | - | -
MAR10405: Transport of N6, N6, N6-Trimethyl-L-Lysine, Diffusion | N6,N6,N6-trimethyl-L-lysine [cytosol] ⇌ N6,N6,N6-trimethyl-L-lysine [extracellular] | several | - | - | -
MAR08058 | ebastine [cytosol] ⇌ ebastine [endoplasmic reticulum] | several | - | - | -
MAR08060 | hydroxylated-ebastine [cytosol] ⇌ hydroxylated-ebastine [endoplasmic reticulum] | several | - | - | -
MAR08234 | sphingosine-1-phosphate [cytosol] ⇌ sphingosine-1-phosphate [endoplasmic reticulum] | several | - | - | -
MAR08236 | sphingosine [cytosol] ⇌ sphingosine [endoplasmic reticulum] | several | - | - | -
MAR08239 | sphinganine-1-phosphate [cytosol] ⇌ sphinganine-1-phosphate [endoplasmic reticulum] | several | - | - | -
MAR08347 | L-gulono-1,4-lactone [cytosol] → L-gulono-1,4-lactone [endoplasmic reticulum] | several | - | - | - Closed in the default model.
MAR08350 | D-glucurono-6,3-lactone [cytosol] ⇌ D-glucurono-6,3-lactone [endoplasmic reticulum] | several | - | - | -
MAR08351 | L-gulonate [endoplasmic reticulum] → L-gulonate [cytosol] | several | - | - | -
MAR08358 | acetaldehyde [cytosol] ⇌ acetaldehyde [endoplasmic reticulum] | several | - | - | -
MAR08382 | glucosaminyl-acylphosphatidylinositol [cytosol] → glucosaminyl-acylphosphatidylinositol [endoplasmic reticulum] | several | - | - | -
MAR08594 | androsterone [cytosol] ⇌ androsterone [endoplasmic reticulum] | several | - | - | -
MAR08715 | retinoyl-glucuronide [endoplasmic reticulum] → retinoyl-glucuronide [cytosol] | several | - | - | -
MAR08714 | retinoyl-glucuronide [cytosol] → retinoyl-glucuronide [extracellular] | several | - | - | -
MAR08716 | 13-cis-retinoate [cytosol] → 13-cis-retinoate [endoplasmic reticulum] | several | - | - | -
MAR08719 | 13-cis-retinoyl-glucuronide [endoplasmic reticulum] → 13-cis-retinoyl-glucuronide [cytosol] | several | - | - | - Closed in the default model.
MAR08718 | 13-cis-retinoyl-glucuronide [cytosol] → 13-cis-retinoyl-glucuronide [extracellular] | several | - | - | -
MAR08851 | testosterone glucuronide [cytosol] ⇌ testosterone glucuronide [endoplasmic reticulum] | several | - | - | -
MAR08855 | thromboxane A2 [cytosol] ⇌ thromboxane A2 [endoplasmic reticulum] | several | - | - | -
MAR08906 | 4-hydroxy-17beta-estradiol [cytosol] → 4-hydroxy-17beta-estradiol [endoplasmic reticulum] | several | - | - | - Closed in the default model.
MAR08919 | mannose [endoplasmic reticulum] → mannose [cytosol] | several | - | - | -
MAR09625 | 1,2-diacylglycerol-LD-PE pool [endoplasmic reticulum] → 1,2-diacylglycerol-LD-PE pool [cytosol] | several | - | - | -
MAR09626 | sulfate [endoplasmic reticulum] → sulfate [cytosol] | several | - | - | - Closed in the default model.
MAR09627 | LacCer pool [endoplasmic reticulum] ⇌ LacCer pool [cytosol] | several | - | - | -
MAR09640 | LacCer pool [cytosol] ⇌ LacCer pool [extracellular] | several | - | - | -
MAR08202 | LacCer pool [cytosol] ⇌ LacCer pool [lysosome] | several | - | - | -
MAR08145 | LacCer pool [cytosol] ⇌ LacCer pool [Golgi apparatus] | several | - | - | -
MAR09628 | GSSG [endoplasmic reticulum] ⇌ GSSG [cytosol] | several | - | - | -
MAR11312: Oxidized Glutathione Irreversible Active Transport (Rbc) | ATP [cytosol] + GSSG [cytosol] + H2O [cytosol] → ADP [cytosol] + GSSG [extracellular] + H+ [cytosol] + Pi [cytosol] | several | - | - | 21749716 Closed in the default model.
MAR09629 | gpi_sig [endoplasmic reticulum] ⇌ gpi_sig [cytosol] | several | - | - | -
MAR09635 | gpi_sig [cytosol] ⇌ gpi_sig [extracellular] | several | - | - | -
MAR09630 | m3gacpail_prot heparan sulfate [endoplasmic reticulum] ⇌ m3gacpail_prot heparan sulfate [cytosol] | several | - | - | -
MAR09658 | m3gacpail_prot heparan sulfate [cytosol] ⇌ m3gacpail_prot heparan sulfate [extracellular] | several | - | - | -
MAR09631 | mem2emgacpail_prot heparan sulfate [endoplasmic reticulum] ⇌ mem2emgacpail_prot heparan sulfate [cytosol] | several | - | - | -
MAR09663 | mem2emgacpail_prot heparan sulfate [cytosol] ⇌ mem2emgacpail_prot heparan sulfate [extracellular] | several | - | - | -
MAR09632 | dem2emgacpail_prot heparan sulfate [endoplasmic reticulum] ⇌ dem2emgacpail_prot heparan sulfate [cytosol] | several | - | - | -
MAR09654 | dem2emgacpail_prot heparan sulfate [cytosol] ⇌ dem2emgacpail_prot heparan sulfate [extracellular] | several | - | - | -
MAR09633 | dgpi_prot heparan sulfate [endoplasmic reticulum] ⇌ dgpi_prot heparan sulfate [cytosol] | several | - | - | -
MAR09653 | dgpi_prot heparan sulfate [cytosol] ⇌ dgpi_prot heparan sulfate [extracellular] | several | - | - | -
MAR09634 | ethanolamine-phosphate [endoplasmic reticulum] → ethanolamine-phosphate [cytosol] | several | - | - | - Closed in the default model.
MAR09827: Transport of Ethanolamine Phosphate | ethanolamine-phosphate [extracellular] ⇌ ethanolamine-phosphate [cytosol] | several | - | - | -
MAR09716 | deoxycholoyl-CoA [endoplasmic reticulum] ⇌ deoxycholoyl-CoA [cytosol] | several | - | - | -
MAR09724 | phosphatidate-LD-PC pool [endoplasmic reticulum] → phosphatidate-LD-PC pool [cytosol] | several | - | - | - Closed in the default model.
MAR09732 | glycophosphatidylinositol-(GPI)-anchored-protein-precursor [endoplasmic reticulum] ⇌ glycophosphatidylinositol-(GPI)-anchored-protein-precursor [cytosol] | several | - | - | -
MAR09731 | glycophosphatidylinositol-(GPI)-anchored-protein-precursor [cytosol] ⇌ glycophosphatidylinositol-(GPI)-anchored-protein-precursor [extracellular] | several | - | - | -
MAR00038: 10-Formyltetrahydrofolate Mitochondrial Transport via Diffusion | 10-formyl-THF [cytosol] → 10-formyl-THF [mitochondria] | several | - | - | 11375437 Closed in the default model.
MAR00052: 5-Hydroxy-L-Tryptophan Secretion via Secretory Vesicle (ATP Driven) | 5-hydroxy-L-tryptophan [cytosol] + ATP [cytosol] + H2O [cytosol] → 5-hydroxy-L-tryptophan [extracellular] + ADP [cytosol] + H+ [cytosol] + Pi [cytosol] | several | 1.13.11.52 | SLC18A1 or SLC18A2 | 12827358, 15383652 Closed in the default model.
MAR00054: Cholesterol Precursor Intracellular Transport | provitamin D3 [endoplasmic reticulum] → provitamin D3 [cytosol] | several | - | - | - Closed in the default model.
MAR09988: Transport of Cholesta-5, 7-Dien-3Beta-Ol, Active Transport | ATP [cytosol] + H2O [cytosol] + provitamin D3 [cytosol] → ADP [cytosol] + H+ [cytosol] + Pi [cytosol] + provitamin D3 [extracellular] | several | 3.1.1.4 | - | - Closed in the default model.
MAR09989: Transport of Cholesta-5, 7-Dien-3Beta-Ol, Diffusion | provitamin D3 [cytosol] ⇌ provitamin D3 [extracellular] | several | 3.1.1.4 | - | -
MAR00057: Acetyl Coenzyme A Transport | acetyl-CoA [cytosol] ⇌ acetyl-CoA [endoplasmic reticulum] | several | - | SLC33A1 | -
MAR00063: Fatty Acid Intracellular Transport | (7Z,10Z,13Z,16Z)-docosatetraenoyl-CoA [cytosol] ⇌ (7Z,10Z,13Z,16Z)-docosatetraenoyl-CoA [peroxisome] | several | - | - | -
MAR00065: Adrenaline Secretion via Secretory Vesicle (ATP Driven) | adrenaline [cytosol] + ATP [cytosol] + H2O [cytosol] → ADP [cytosol] + adrenaline [extracellular] + H+ [cytosol] + Pi [cytosol] | several | - | SLC18A1 or SLC18A2 | 12827358, 15383652 Closed in the default model.
MAR00080: V-Type ATPase, H+ Transporting, Lysosomal | ATP [cytosol] + H2O [cytosol] → ADP [cytosol] + H+ [lysosome] + Pi [cytosol] | several | 3.6.3.14 | ((ATP6V0A4 and ATP6V0E1 and ATP6V0B and ATP6V0D2 and ATP6V0C) or (ATP6V0E1 and ATP6V0B and ATP6V0D2 and ATP6V0A2 and ATP6V0C) or (ATP6V0A4 and ATP6V0E1 and ATP6V0B and ATP6V0D1 and ATP6V0C) or (ATP6V0A1 and ATP6V0E1 and ATP6V0B and ATP6V0D2 and ATP6V0C) or (ATP6V0A1 and ATP6V0E1 and ATP6V0B and ATP6V0D1 and ATP6V0C) or (TCIRG1 and ATP6V0E1 and ATP6V0B and ATP6V0D1 and ATP6V0C) or (ATP6V0E1 and ATP6V0B and ATP6V0D1 and ATP6V0A2 and ATP6V0C) or (TCIRG1 and ATP6V0E1 and ATP6V0B and ATP6V0D2 and ATP6V0C)) and ((ATP6V1H and ATP6V1D and ATP6V1A and ATP6V1F and ATP6V1G1 and ATP6V1B2 and ATP6V1C1 and ATP6V1E2) or (ATP6V1H and ATP6V1D and ATP6V1A and ATP6V1B1 and ATP6V1F and ATP6V1G1 and ATP6V1C1 and ATP6V1E2) or (ATP6V1H and ATP6V1D and ATP6V1A and ATP6V1F and ATP6V1G1 and ATP6V1C2 and ATP6V1B2 and ATP6V1E2) or (ATP6V1H and ATP6V1D and ATP6V1A and ATP6V1F and ATP6V1E1 and ATP6V1G1 and ATP6V1B2 and ATP6V1C1) or (ATP6V1H and ATP6V1D and ATP6V1A and ATP6V1B1 and ATP6V1F and ATP6V1E1 and ATP6V1G1 and ATP6V1C1) or (ATP6V1H and ATP6V1D and ATP6V1A and ATP6V1F and ATP6V1B2 and ATP6V1C1 and ATP6V1G2 and ATP6V1E2) or (ATP6V1H and ATP6V1D and ATP6V1A and ATP6V1F and ATP6V1C2 and ATP6V1B2 and ATP6V1G2 and ATP6V1E2) or (ATP6V1H and ATP6V1D and ATP6V1A and ATP6V1F and ATP6V1E1 and ATP6V1B2 and ATP6V1C1 and ATP6V1G2) or (ATP6V1H and ATP6V1D and ATP6V1A and ATP6V1B1 and ATP6V1F and ATP6V1E1 and ATP6V1G3 and ATP6V1C1) or (ATP6V1H and ATP6V1D and ATP6V1A and ATP6V1F and ATP6V1C2 and ATP6V1B2 and ATP6V1G3 and ATP6V1E2) or (ATP6V1H and ATP6V1D and ATP6V1A and ATP6V1B1 and ATP6V1F and ATP6V1E1 and ATP6V1C2 and ATP6V1G2) or (ATP6V1H and ATP6V1D and ATP6V1A and ATP6V1B1 and ATP6V1F and ATP6V1C2 and ATP6V1G2 and ATP6V1E2) or (ATP6V1H and ATP6V1D and ATP6V1A and ATP6V1B1 and ATP6V1F and ATP6V1E1 and ATP6V1C1 and ATP6V1G2) or (ATP6V1H and ATP6V1D and ATP6V1A and ATP6V1F and ATP6V1B2 and ATP6V1G3 and ATP6V1C1 and ATP6V1E2) or (ATP6V1H and ATP6V1D and ATP6V1A and ATP6V1F and ATP6V1E1 and ATP6V1B2 and ATP6V1G3 and ATP6V1C1) or (ATP6V1H and ATP6V1D and ATP6V1A and ATP6V1B1 and ATP6V1F and ATP6V1C1 and ATP6V1G2 and ATP6V1E2) or (ATP6V1H and ATP6V1D and ATP6V1A and ATP6V1B1 and ATP6V1F and ATP6V1G3 and ATP6V1C1 and ATP6V1E2) or (ATP6V1H and ATP6V1D and ATP6V1A and ATP6V1F and ATP6V1E1 and ATP6V1C2 and ATP6V1B2 and ATP6V1G3) or (ATP6V1H and ATP6V1D and ATP6V1A and ATP6V1F and ATP6V1E1 and ATP6V1C2 and ATP6V1B2 and ATP6V1G2) or (ATP6V1H and ATP6V1D and ATP6V1A and ATP6V1B1 and ATP6V1F and ATP6V1E1 and ATP6V1C2 and ATP6V1G3) or (ATP6V1H and ATP6V1D and ATP6V1A and ATP6V1B1 and ATP6V1F and ATP6V1C2 and ATP6V1G3 and ATP6V1E2) or (ATP6V1H and ATP6V1D and ATP6V1A and ATP6V1B1 and ATP6V1F and ATP6V1G1 and ATP6V1C2 and ATP6V1E2) or (ATP6V1H and ATP6V1D and ATP6V1A and ATP6V1B1 and ATP6V1F and ATP6V1E1 and ATP6V1G1 and ATP6V1C2) or (ATP6V1H and ATP6V1D and ATP6V1A and ATP6V1F and ATP6V1E1 and ATP6V1G1 and ATP6V1C2 and ATP6V1B2)) | 10224039, 12628346
MAR00099: Benzoate Transport (Diffusion) | benzoate [extracellular] ⇌ benzoate [cytosol] | several | 3.5.1.6 | - | -
MAR00100: Benzene Transporter, Endoplasmic Reticulum | benzoate [cytosol] ⇌ benzoate [endoplasmic reticulum] | several | - | - | -
MAR11297: Intracellular Transport of Benzoate | benzoate [cytosol] → benzoate [mitochondria] | several | - | - | - Closed in the default model.
MAR00120: Intracellular Transport | CDP-diacylglycerol-LD-PI pool [cytosol] → CDP-diacylglycerol-LD-PI pool [mitochondria] | several | 1.1.1.197 | - | - Closed in the default model.
MAR00127: Fatty Acid Intracellular Transport | (7Z,10Z,13Z,16Z,19Z)-docosapentaenoyl-CoA [cytosol] ⇌ (7Z,10Z,13Z,16Z,19Z)-docosapentaenoyl-CoA [peroxisome] | several | - | - | -
MAR00136: Crmp Hs Transport | ceramide-1P pool [cytosol] → ceramide-1P pool [extracellular] | several | 2.7.7.15 | - | 15585321 Closed in the default model.
MAR00138: Carnitine Transport Peroxisome to Mitochondria | 4,8-dimethylnonanoylcarnitine [peroxisome] → 4,8-dimethylnonanoylcarnitine [mitochondria] | several | - | - | 12814641, 15464416 Closed in the default model.
MAR00220: Bile Acid Intracellular Transport | glycochenodeoxycholate [peroxisome] ⇌ glycochenodeoxycholate [cytosol] | several | 1.14.19.1 | - | -
MAR01859 | glycochenodeoxycholate [cytosol] + lepidimoide [cytosol] → glycochenodeoxycholate [extracellular] + lepidimoide [extracellular] | several | - | - | - Closed in the default model.
MAR00219: Bile Acid Intracellular Transport | glycochenodeoxycholate [extracellular] ⇌ glycochenodeoxycholate [cytosol] | several | 1.14.19.1 | - | -